Fatty acid synthesis in Oscillibacter nov ERR1022355
Subsystem of AGORA2 Oscillibacter nov ERR1022355, a genome-scale metabolic model of Oscillibacter nov ERR1022355, version 2.01. It holds 95 reactions and 12 genes.
Reactions are grouped by the subsystem they have in other AGORA2 strains.

- H+ + Malonyl-[acyl-carrier protein] + Octanoyl-ACP (n-C8:0ACP) -> 3-Oxodecanoyl-[acyl-carrier protein] + acyl carrier protein + CO2 in the cytoplasm. 3-oxoacyl-[acyl-carrier-protein] synthase (n-C10:0) (EC 2.3.1.41), encoded by ERR1022355.contigs.RAST.CDS.2112 and ERR1022355.contigs.RAST.CDS.2108.
- 3-Oxodecanoyl-[acyl-carrier protein] + H+ + NADPH <-> (R)-3-Hydroxydecanoyl-[acyl-carrier protein] + NADP+ in the cytoplasm. 3-oxoacyl-[acyl-carrier-protein] reductase (n-C10:0) (EC 1.1.1.100), encoded by ERR1022355.contigs.RAST.CDS.31 or ERR1022355.contigs.RAST.CDS.1416 or ERR1022355.contigs.RAST.CDS.2111 or ERR1022355.contigs.RAST.CDS.1496 or ERR1022355.contigs.RAST.CDS.1487.
- acyl carrier protein + ATP + octadecanoate (n-C18:0) -> AMP + Octadecanoyl-ACP (n-C18:0ACP) + Diphosphate in the cytoplasm. acyl-[acyl-carrier-protein] synthetase  (n-C18:0) (EC 6.2.1.20), no gene assigned.
- 10-methyl-undecanoyl-ACP + H+ + Malonyl-[acyl-carrier protein] -> 12-methyl-3-oxo-tridecanoyl-ACP + acyl carrier protein + CO2 in the cytoplasm. 10-methyl-undecanoyl-ACPmalonyl-[acyl-carrier-protein] C-acyltransferase (decarboxylating) (EC 2.3.1.41), encoded by ERR1022355.contigs.RAST.CDS.2112 and ERR1022355.contigs.RAST.CDS.2108.
- 12-methyl-3-oxo-tridecanoyl-ACP + H+ + NADPH <-> 12-methyl-3-hydroxy-tridecanoyl-ACP + NADP+ in the cytoplasm. 12-methyl-3-oxo-tridecanoyl-ACPNADP+ oxidoreductase (EC 1.1.1.100), encoded by ERR1022355.contigs.RAST.CDS.31 or ERR1022355.contigs.RAST.CDS.1487 or ERR1022355.contigs.RAST.CDS.2111 or ERR1022355.contigs.RAST.CDS.1416 or ERR1022355.contigs.RAST.CDS.1496.
- Decanoyl-ACP (n-C10:0ACP) + H+ + Malonyl-[acyl-carrier protein] -> 3-Oxododecanoyl-[acyl-carrier protein] + acyl carrier protein + CO2 in the cytoplasm. 3-oxoacyl-[acyl-carrier-protein] synthase (n-C12:0) (EC 2.3.1.41), encoded by ERR1022355.contigs.RAST.CDS.2112 and ERR1022355.contigs.RAST.CDS.2108.
- 3-Oxododecanoyl-[acyl-carrier protein] + H+ + NADPH <-> (R)-3-Hydroxydodecanoyl-[acyl-carrier protein] + NADP+ in the cytoplasm. 3-oxoacyl-[acyl-carrier-protein] reductase (n-C12:0) (EC 1.1.1.100), encoded by ERR1022355.contigs.RAST.CDS.1496 or ERR1022355.contigs.RAST.CDS.1416 or ERR1022355.contigs.RAST.CDS.2111 or ERR1022355.contigs.RAST.CDS.1487 or ERR1022355.contigs.RAST.CDS.31.
- 12-methyl-tridecanoyl-ACP + H+ + Malonyl-[acyl-carrier protein] -> 14-methyl-3-oxo-pentadecanoyl-ACP + acyl carrier protein + CO2 in the cytoplasm. 12-methyl-tridecanoyl-ACPmalonyl-[acyl-carrier-protein] C-acyltransferase (decarboxylating) (EC 2.3.1.41), encoded by ERR1022355.contigs.RAST.CDS.2108 and ERR1022355.contigs.RAST.CDS.2112.
- 14-methyl-3-oxo-pentadecanoyl-ACP + H+ + NADPH <-> 14-methyl-3-hydroxy-pentadecanoyl-ACP + NADP+ in the cytoplasm. 14-methyl-3-oxo-pentadecanoyl-ACPNADP+ oxidoreductase (EC 1.1.1.100), encoded by ERR1022355.contigs.RAST.CDS.1416 or ERR1022355.contigs.RAST.CDS.2111 or ERR1022355.contigs.RAST.CDS.1496 or ERR1022355.contigs.RAST.CDS.1487 or ERR1022355.contigs.RAST.CDS.31.
- Dodecanoyl-ACP (n-C12:0ACP) + H+ + Malonyl-[acyl-carrier protein] -> 3-Oxotetradecanoyl-[acyl-carrier protein] + acyl carrier protein + CO2 in the cytoplasm. 3-oxoacyl-[acyl-carrier-protein] synthase (n-C14:0) (EC 2.3.1.41), encoded by ERR1022355.contigs.RAST.CDS.2108 and ERR1022355.contigs.RAST.CDS.2112.
- 3-Oxotetradecanoyl-[acyl-carrier protein] + H+ + NADPH <-> (R)-3-Hydroxytetradecanoyl-[acyl-carrier protein] + NADP+ in the cytoplasm. 3-oxoacyl-[acyl-carrier-protein] reductase (n-C14:0) (EC 1.1.1.100), encoded by ERR1022355.contigs.RAST.CDS.31 or ERR1022355.contigs.RAST.CDS.1487 or ERR1022355.contigs.RAST.CDS.1496 or ERR1022355.contigs.RAST.CDS.1416 or ERR1022355.contigs.RAST.CDS.2111.
- H+ + Malonyl-[acyl-carrier protein] + Myristoyl-ACP (n-C14:0ACP) -> 3-Oxohexadecanoyl-[acyl-carrier protein] + acyl carrier protein + CO2 in the cytoplasm. 3-oxoacyl-[acyl-carrier-protein] synthase (n-C16:0) (EC 2.3.1.41), encoded by ERR1022355.contigs.RAST.CDS.2112 and ERR1022355.contigs.RAST.CDS.2108.
- 3-Oxohexadecanoyl-[acyl-carrier protein] + H+ + NADPH <-> R-3-hydroxypalmitoyl-[acyl-carrier protein] + NADP+ in the cytoplasm. 3-oxoacyl-[acyl-carrier-protein] reductase (n-C16:0) (EC 1.1.1.100), encoded by ERR1022355.contigs.RAST.CDS.1496 or ERR1022355.contigs.RAST.CDS.2111 or ERR1022355.contigs.RAST.CDS.1416 or ERR1022355.contigs.RAST.CDS.1487 or ERR1022355.contigs.RAST.CDS.31.
- H+ + Malonyl-[acyl-carrier protein] + Palmitoyl-ACP (n-C16:0ACP) -> 3-Oxooctadecanoyl-[acyl-carrier protein] + acyl carrier protein + CO2 in the cytoplasm. 3-oxoacyl-[acyl-carrier-protein] synthase (n-C18:0) (EC 2.3.1.41), encoded by ERR1022355.contigs.RAST.CDS.2112 and ERR1022355.contigs.RAST.CDS.2108.
- 3-Oxooctadecanoyl-[acyl-carrier protein] + H+ + NADPH <-> (R)-3-Hydroxyoctadecanoyl-[acyl-carrier protein] + NADP+ in the cytoplasm. 3-oxoacyl-[acyl-carrier-protein] reductase (n-C18:0) (EC 1.1.1.100), encoded by ERR1022355.contigs.RAST.CDS.1487 or ERR1022355.contigs.RAST.CDS.1416 or ERR1022355.contigs.RAST.CDS.2111 or ERR1022355.contigs.RAST.CDS.1496 or ERR1022355.contigs.RAST.CDS.31.
- 2-methylpropionyl-ACP,isobutyryl-ACP + H+ + Malonyl-[acyl-carrier protein] -> 4-methyl-3-oxo-pentanoyl-ACP + acyl carrier protein + CO2 in the cytoplasm. 2-methylpropionyl-ACPmalonyl-[acyl-carrier-protein] C-acyltransferase (decarboxylating) (EC 2.3.1.41), encoded by ERR1022355.contigs.RAST.CDS.2112 and ERR1022355.contigs.RAST.CDS.2108.
- 4-methyl-3-oxo-pentanoyl-ACP + H+ + NADPH <-> 4-methyl-3-hydroxy-pentanoyl-ACP + NADP+ in the cytoplasm. 4-methyl-3-oxo-pentanoyl-ACPNADP+ oxidoreductase (EC 1.1.1.100), encoded by ERR1022355.contigs.RAST.CDS.2111 or ERR1022355.contigs.RAST.CDS.1416 or ERR1022355.contigs.RAST.CDS.1496 or ERR1022355.contigs.RAST.CDS.1487 or ERR1022355.contigs.RAST.CDS.31.
- 3-methylbutanoyl-ACP,isovaleryl-ACP + H+ + Malonyl-[acyl-carrier protein] -> 5-methyl-3-oxo-hexanoyl-ACP + acyl carrier protein + CO2 in the cytoplasm. 3-methylbutanoyl-ACPmalonyl-[acyl-carrier-protein] C-acyltransferase (decarboxylating) (EC 2.3.1.41), encoded by ERR1022355.contigs.RAST.CDS.2108 and ERR1022355.contigs.RAST.CDS.2112.
- 5-methyl-3-oxo-hexanoyl-ACP + H+ + NADPH <-> 5-methyl-3-hydroxy-hexanoyl-ACP + NADP+ in the cytoplasm. 5-methyl-3-oxo-hexanoyl-ACPNADP+ oxidoreductase (EC 1.1.1.100), encoded by ERR1022355.contigs.RAST.CDS.2111 or ERR1022355.contigs.RAST.CDS.1416 or ERR1022355.contigs.RAST.CDS.1496 or ERR1022355.contigs.RAST.CDS.1487 or ERR1022355.contigs.RAST.CDS.31.
- 5-methyl-3-hydroxy-hexanoyl-ACP -> 5-methyl-trans-hex-2-enoyl-ACP + H2O in the cytoplasm. 5-methyl-3-hydroxy-hexanoyl-ACP hydro-lyase (EC 4.2.1.59), no gene assigned.
- 5-methyl-trans-hex-2-enoyl-ACP + H+ + NADPH -> 5-methyl-hexanoyl-ACP + NADP+ in the cytoplasm. 5mthex2eACP[c][e]:nad[c]P+ oxidoreductase (A-specific) (EC 1.3.1.10), no gene assigned.
- 5-methyl-hexanoyl-ACP + H+ + Malonyl-[acyl-carrier protein] -> 7-methyl-3-oxo-octanoyl-ACP + acyl carrier protein + CO2 in the cytoplasm. 5-methyl-hexanoyl-ACPmalonyl-[acyl-carrier-protein] C-acyltransferase (decarboxylating) (EC 2.3.1.41), encoded by ERR1022355.contigs.RAST.CDS.2112 and ERR1022355.contigs.RAST.CDS.2108.
- 7-methyl-3-oxo-octanoyl-ACP + H+ + NADPH <-> 7-methyl-3-hydroxy-octanoyl-ACP + NADP+ in the cytoplasm. 7-methyl-3-oxo-octanoyl-ACPNADP+ oxidoreductase (EC 1.1.1.100), encoded by ERR1022355.contigs.RAST.CDS.1496 or ERR1022355.contigs.RAST.CDS.1416 or ERR1022355.contigs.RAST.CDS.2111 or ERR1022355.contigs.RAST.CDS.1487 or ERR1022355.contigs.RAST.CDS.31.
- 7-methyl-3-hydroxy-octanoyl-ACP -> 7-methyl-trans-oct-2-enoyl-ACP + H2O in the cytoplasm. 7-methyl-3-hydroxy-octanoyl-ACP hydro-lyase (EC 4.2.1.59), no gene assigned.
- 7-methyl-trans-oct-2-enoyl-ACP + H+ + NADPH -> 7-methyl-octanoyl-ACP + NADP+ in the cytoplasm. 7mtoct2eACP[c][e]:nad[c]P+ oxidoreductase (A-specific) (EC 1.3.1.10), no gene assigned.
- 7-methyl-octanoyl-ACP + H+ + Malonyl-[acyl-carrier protein] -> 9-methyl-3-oxo-decanoyl-ACP + acyl carrier protein + CO2 in the cytoplasm. 7-methyl-octanoyl-ACPmalonyl-[acyl-carrier-protein] C-acyltransferase (decarboxylating) (EC 2.3.1.41), encoded by ERR1022355.contigs.RAST.CDS.2108 and ERR1022355.contigs.RAST.CDS.2112.
- 9-methyl-3-oxo-decanoyl-ACP + H+ + NADPH <-> 9-methyl-3-hydroxy-decanoyl-ACP + NADP+ in the cytoplasm. 9-methyl-3-oxo-decanoyl-ACPNADP+ oxidoreductase (EC 1.1.1.100), encoded by ERR1022355.contigs.RAST.CDS.1496 or ERR1022355.contigs.RAST.CDS.1416 or ERR1022355.contigs.RAST.CDS.2111 or ERR1022355.contigs.RAST.CDS.1487 or ERR1022355.contigs.RAST.CDS.31.
- 9-methyl-3-hydroxy-decanoyl-ACP -> 9-methyl-trans-dec-2-enoyl-ACP + H2O in the cytoplasm. 9-methyl-3-hydroxy-decanoyl-ACP hydro-lyase (EC 4.2.1.59), no gene assigned.
- 9-methyl-trans-dec-2-enoyl-ACP + H+ + NADPH -> 9-methyl-decanoyl-ACP + NADP+ in the cytoplasm. 9mtdec2eACP[c][e]:nad[c]P+ oxidoreductase (A-specific (EC 1.3.1.10), no gene assigned.
- 9-methyl-decanoyl-ACP + H+ + Malonyl-[acyl-carrier protein] -> 11-methyl-3-oxo-dodecanoyl-ACP + acyl carrier protein + CO2 in the cytoplasm. 9-methyl-decanoyl-ACPmalonyl-[acyl-carrier-protein] C-acyltransferase (decarboxylating) (EC 2.3.1.41), encoded by ERR1022355.contigs.RAST.CDS.2112 and ERR1022355.contigs.RAST.CDS.2108.
- 11-methyl-3-oxo-dodecanoyl-ACP + H+ + NADPH <-> 11-methyl-3-hydroxy-dodecanoyl-ACP + NADP+ in the cytoplasm. 11-methyl-3-oxo-dodecanoyl-ACPNADP+ oxidoreductase (EC 1.1.1.100), encoded by ERR1022355.contigs.RAST.CDS.1487 or ERR1022355.contigs.RAST.CDS.1416 or ERR1022355.contigs.RAST.CDS.2111 or ERR1022355.contigs.RAST.CDS.1496 or ERR1022355.contigs.RAST.CDS.31.
- 11-methyl-3-hydroxy-dodecanoyl-ACP -> 11-methyl-trans-dodec-2-enoyl-ACP + H2O in the cytoplasm. 11-methyl-3-hydroxy-dodecanoyl-ACP hydro-lyase (EC 4.2.1.59), no gene assigned.
- 11-methyl-trans-dodec-2-enoyl-ACP + H+ + NADPH -> 11-methyl-dodecanoyl-ACP + NADP+ in the cytoplasm. 11mtddec2eACP[c][e]:nad[c]P+ oxidoreductase (A-specific) (EC 1.3.1.10), no gene assigned.
- 11-methyl-dodecanoyl-ACP + H+ + Malonyl-[acyl-carrier protein] -> 13-methyl-3-oxo-tetra-decanoyl-ACP + acyl carrier protein + CO2 in the cytoplasm. 11-methyl-dodecanoyl-ACPmalonyl-[acyl-carrier-protein] C-acyltransferase (decarboxylating) (EC 2.3.1.41), encoded by ERR1022355.contigs.RAST.CDS.2108 and ERR1022355.contigs.RAST.CDS.2112.
- 13-methyl-3-oxo-tetra-decanoyl-ACP + H+ + NADPH <-> 13-methyl-3-hydroxy-tetra-decanoyl-ACP + NADP+ in the cytoplasm. 13-methyl-3-oxo-tetra-decanoyl-ACPNADP+ oxidoreductase (EC 1.1.1.100), encoded by ERR1022355.contigs.RAST.CDS.31 or ERR1022355.contigs.RAST.CDS.1487 or ERR1022355.contigs.RAST.CDS.1496 or ERR1022355.contigs.RAST.CDS.1416 or ERR1022355.contigs.RAST.CDS.2111.
- 13-methyl-3-hydroxy-tetra-decanoyl-ACP -> 13-methyl-trans-tetra-dec-2-enoyl-ACP + H2O in the cytoplasm. 13-methyl-3-hydroxy-tetra-decanoyl-ACP hydro-lyase (EC 4.2.1.59), no gene assigned.
- 13-methyl-trans-tetra-dec-2-enoyl-ACP + H+ + NADPH -> 13-methyl-tetra-decanoyl-ACP + NADP+ in the cytoplasm. 13mtmrs2eACP[c][e]:nad[c]P+ oxidoreductase (A-specific) (EC 1.3.1.10), no gene assigned.
- 13-methyl-tetra-decanoyl-ACP + H+ + Malonyl-[acyl-carrier protein] -> 15-methyl-3-oxo-hexa-decanoyl-ACP + acyl carrier protein + CO2 in the cytoplasm. 13-methyl-tetra-decanoyl-ACPmalonyl-[acyl-carrier-protein] C-acyltransferase (decarboxylating) (EC 2.3.1.41), encoded by ERR1022355.contigs.RAST.CDS.2108 and ERR1022355.contigs.RAST.CDS.2112.
- 15-methyl-3-oxo-hexa-decanoyl-ACP + H+ + NADPH <-> 15-methyl-3-hydroxy-hexa-decanoyl-ACP + NADP+ in the cytoplasm. 15-methyl-3-oxo-hexa-decanoyl-ACPNADP+ oxidoreductase (EC 1.1.1.100), encoded by ERR1022355.contigs.RAST.CDS.1487 or ERR1022355.contigs.RAST.CDS.1416 or ERR1022355.contigs.RAST.CDS.2111 or ERR1022355.contigs.RAST.CDS.1496 or ERR1022355.contigs.RAST.CDS.31.
- 15-methyl-3-hydroxy-hexa-decanoyl-ACP -> 15-methyl-trans-hexa-dec-2-enoyl-ACP + H2O in the cytoplasm. 15-methyl-3-hydroxy-hexa-decanoyl-ACP hydro-lyase (EC 4.2.1.59), no gene assigned.
- 15-methyl-trans-hexa-dec-2-enoyl-ACP + H+ + NADH -> 15-methyl-hexa-decanoyl-ACP + NAD+ in the cytoplasm. 15-methyl-trans-hexa-dec-2-enoyl-ACPNAD+ oxidoreductase (A-specific) (EC 1.3.1.9), no gene assigned.
- 2-methylbutanoyl-ACP,2-methylbutyryl-ACP + H+ + Malonyl-[acyl-carrier protein] -> 4-methyl-3-oxo-hexanoyl-ACP + acyl carrier protein + CO2 in the cytoplasm. 4-methyl-3-oxo-hexanoyl-ACPmalonyl-[acyl-carrier-protein] C-acyltransferase (decarboxylating) (EC 2.3.1.41), encoded by ERR1022355.contigs.RAST.CDS.2112 and ERR1022355.contigs.RAST.CDS.2108.
- 4-methyl-3-oxo-hexanoyl-ACP + H+ + NADPH <-> 4-methyl-3-hydroxy-hexanoyl-ACP + NADP+ in the cytoplasm. 4-methyl-3-oxo-hexanoyl-ACPNADP+ oxidoreductase (EC 1.1.1.100), encoded by ERR1022355.contigs.RAST.CDS.1487 or ERR1022355.contigs.RAST.CDS.1496 or ERR1022355.contigs.RAST.CDS.2111 or ERR1022355.contigs.RAST.CDS.1416 or ERR1022355.contigs.RAST.CDS.31.
- 4-methyl-3-hydroxy-hexanoyl-ACP -> 4-methyl-trans-hex-2-enoyl-ACP + H2O in the cytoplasm. 4-methyl-3-hydroxy-hexanoyl-ACP hydro-lyase (EC 4.2.1.59), no gene assigned.
- 4-methyl-trans-hex-2-enoyl-ACP + H+ + NADPH -> 4-methyl-hexanoyl-ACP + NADP+ in the cytoplasm. 4mthex2eACP[c][e]:nad[c]P+ oxidoreductase (A-specific) (EC 1.3.1.10), no gene assigned.
- 4-methyl-hexanoyl-ACP + H+ + Malonyl-[acyl-carrier protein] -> 6-methyl-3-oxo-octanoyl-ACP + acyl carrier protein + CO2 in the cytoplasm. 4-methyl-hexanoyl-ACPmalonyl-[acyl-carrier-protein] C-acyltransferase (decarboxylating) (EC 2.3.1.41), encoded by ERR1022355.contigs.RAST.CDS.2112 and ERR1022355.contigs.RAST.CDS.2108.
- 6-methyl-3-oxo-octanoyl-ACP + H+ + NADPH <-> 6-methyl-3-hydroxy-octanoyl-ACP + NADP+ in the cytoplasm. 6-methyl-3-oxo-octanoyl-ACPNADP+ oxidoreductase (EC 1.1.1.100), encoded by ERR1022355.contigs.RAST.CDS.31 or ERR1022355.contigs.RAST.CDS.1487 or ERR1022355.contigs.RAST.CDS.2111 or ERR1022355.contigs.RAST.CDS.1416 or ERR1022355.contigs.RAST.CDS.1496.
- 6-methyl-3-hydroxy-octanoyl-ACP -> 6-methyl-trans-oct-2-enoyl-ACP + H2O in the cytoplasm. 6-methyl-3-hydroxy-octanoyl-ACP hydro-lyase (EC 4.2.1.59), no gene assigned.
- 6-methyl-trans-oct-2-enoyl-ACP + H+ + NADPH -> 6-methyl-octanoyl-ACP + NADP+ in the cytoplasm. 6mtoct2eACP[c][e]:nad[c]P+ oxidoreductase (A-specific) (EC 1.3.1.10), no gene assigned.
- 6-methyl-octanoyl-ACP + H+ + Malonyl-[acyl-carrier protein] -> 8-methyl-3-oxo-decanoyl-ACP + acyl carrier protein + CO2 in the cytoplasm. 6-methyl-octanoyl-ACPmalonyl-[acyl-carrier-protein] C-acyltransferase (decarboxylating) (EC 2.3.1.41), encoded by ERR1022355.contigs.RAST.CDS.2112 and ERR1022355.contigs.RAST.CDS.2108.
- 8-methyl-3-oxo-decanoyl-ACP + H+ + NADPH <-> 8-methyl-3-hydroxy-decanoyl-ACP + NADP+ in the cytoplasm. 8-methyl-3-oxo-decanoyl-ACPNADP+ oxidoreductase (EC 1.1.1.100), encoded by ERR1022355.contigs.RAST.CDS.31 or ERR1022355.contigs.RAST.CDS.1487 or ERR1022355.contigs.RAST.CDS.1496 or ERR1022355.contigs.RAST.CDS.2111 or ERR1022355.contigs.RAST.CDS.1416.
- 8-methyl-3-hydroxy-decanoyl-ACP -> 8-methyl-trans-dec-2-enoyl-ACP + H2O in the cytoplasm. 8-methyl-3-hydroxy-decanoyl-ACP hydro-lyase (EC 4.2.1.59), no gene assigned.
- 8-methyl-trans-dec-2-enoyl-ACP + H+ + NADPH -> 8-methyl-decanoyl-ACP + NADP+ in the cytoplasm. 8mtdec2eACP[c][e]:nad[c]P+ oxidoreductase (A-specific) (EC 1.3.1.10), no gene assigned.
- 8-methyl-decanoyl-ACP + H+ + Malonyl-[acyl-carrier protein] -> 10-methyl-3-oxo-dodecanoyl-ACP + acyl carrier protein + CO2 in the cytoplasm. 8-methyl-decanoyl-ACPmalonyl-[acyl-carrier-protein] C-acyltransferase (decarboxylating) (EC 2.3.1.41), encoded by ERR1022355.contigs.RAST.CDS.2112 and ERR1022355.contigs.RAST.CDS.2108.
- 10-methyl-3-oxo-dodecanoyl-ACP + H+ + NADPH <-> 10-methyl-3-hydroxy-dodecanoyl-ACP + NADP+ in the cytoplasm. 10-methyl-3-oxo-dodecanoyl-ACPNADP+ oxidoreductase (EC 1.1.1.100), encoded by ERR1022355.contigs.RAST.CDS.31 or ERR1022355.contigs.RAST.CDS.1416 or ERR1022355.contigs.RAST.CDS.2111 or ERR1022355.contigs.RAST.CDS.1496 or ERR1022355.contigs.RAST.CDS.1487.
- 10-methyl-3-hydroxy-dodecanoyl-ACP -> 10-methyl-trans-dodec-2-enoyl-ACP + H2O in the cytoplasm. 10-methyl-3-hydroxy-dodecanoyl-ACP hydro-lyase (EC 4.2.1.59), no gene assigned.
- 10-methyl-trans-dodec-2-enoyl-ACP + H+ + NADPH -> 10-methyl-dodecanoyl-ACP + NADP+ in the cytoplasm. 10mtddec2eACP[c][e]:nad[c]P+ oxidoreductase (A-specific) (EC 1.3.1.10), no gene assigned.
- 10-methyl-dodecanoyl-ACP + H+ + Malonyl-[acyl-carrier protein] -> 12-methyl-3-oxo-tetra-decanoyl-ACP + acyl carrier protein + CO2 in the cytoplasm. 10-methyl-dodecanoyl-ACPmalonyl-[acyl-carrier-protein] C-acyltransferase (decarboxylating) (EC 2.3.1.41), encoded by ERR1022355.contigs.RAST.CDS.2112 and ERR1022355.contigs.RAST.CDS.2108.
- 12-methyl-3-oxo-tetra-decanoyl-ACP + H+ + NADPH <-> 12-methyl-3-hydroxy-tetra-decanoyl-ACP + NADP+ in the cytoplasm. 12-methyl-3-oxo-tetra-decanoyl-ACPNADP+ oxidoreductase (EC 1.1.1.100), encoded by ERR1022355.contigs.RAST.CDS.31 or ERR1022355.contigs.RAST.CDS.1487 or ERR1022355.contigs.RAST.CDS.1496 or ERR1022355.contigs.RAST.CDS.2111 or ERR1022355.contigs.RAST.CDS.1416.
- 12-methyl-3-hydroxy-tetra-decanoyl-ACP -> 12-methyl-trans-tetra-dec-2-enoyl-ACP + H2O in the cytoplasm. 12-methyl-3-hydroxy-tetra-decanoyl-ACP hydro-lyase (EC 4.2.1.59), no gene assigned.
- 12-methyl-trans-tetra-dec-2-enoyl-ACP + H+ + NADPH -> 12-methyl-tetra-decanoyl-ACP + NADP+ in the cytoplasm. 12mtmrs2eACP[c][e]:nad[c]P+ oxidoreductase (A-specific) (EC 1.3.1.10), no gene assigned.
- 12-methyl-tetra-decanoyl-ACP + H+ + Malonyl-[acyl-carrier protein] -> 14-methyl-3-oxo-hexa-decanoyl-ACP + acyl carrier protein + CO2 in the cytoplasm. 12-methyl-tetra-decanoyl-ACPmalonyl-[acyl-carrier-protein] C-acyltransferase (decarboxylating) (EC 2.3.1.41), encoded by ERR1022355.contigs.RAST.CDS.2112 and ERR1022355.contigs.RAST.CDS.2108.
- 14-methyl-3-oxo-hexa-decanoyl-ACP + H+ + NADPH <-> 14-methyl-3-hydroxy-hexa-decanoyl-ACP + NADP+ in the cytoplasm. 14-methyl-3-oxo-hexa-decanoyl-ACPNADP+ oxidoreductase (EC 1.1.1.100), encoded by ERR1022355.contigs.RAST.CDS.31 or ERR1022355.contigs.RAST.CDS.1487 or ERR1022355.contigs.RAST.CDS.2111 or ERR1022355.contigs.RAST.CDS.1416 or ERR1022355.contigs.RAST.CDS.1496.
- 14-methyl-3-hydroxy-hexa-decanoyl-ACP -> 14-methyl-trans-hexa-dec-2-enoyl-ACP + H2O in the cytoplasm. 14-methyl-3-hydroxy-hexa-decanoyl-ACP hydro-lyase (EC 4.2.1.59), no gene assigned.
- 14-methyl-trans-hexa-dec-2-enoyl-ACP + H+ + NADH -> 14-methyl-hexa-decanoyl-ACP + NAD+ in the cytoplasm. 14-methyl-trans-hexa-dec-2-enoyl-ACPNAD+ oxidoreductase (A-specific) (EC 1.3.1.9), no gene assigned.
- 4-methyl-pentanoyl-ACP + H+ + Malonyl-[acyl-carrier protein] -> 6-methyl-3-oxo-heptanoyl-ACP + acyl carrier protein + CO2 in the cytoplasm. 4-methyl-pentanoyl-ACPmalonyl-[acyl-carrier-protein] C-acyltransferase (decarboxylating) (EC 2.3.1.41), encoded by ERR1022355.contigs.RAST.CDS.2112 and ERR1022355.contigs.RAST.CDS.2108.
- 6-methyl-3-oxo-heptanoyl-ACP + H+ + NADPH <-> 6-methyl-3-hydroxy-heptanoyl-ACP + NADP+ in the cytoplasm. 6-methyl-3-oxo-heptanoyl-ACPNADP+ oxidoreductase (EC 1.1.1.100), encoded by ERR1022355.contigs.RAST.CDS.1487 or ERR1022355.contigs.RAST.CDS.2111 or ERR1022355.contigs.RAST.CDS.1416 or ERR1022355.contigs.RAST.CDS.1496 or ERR1022355.contigs.RAST.CDS.31.
- Butyryl-ACP (n-C4:0ACP) + H+ + Malonyl-[acyl-carrier protein] -> 3-Oxohexanoyl-[acyl-carrier protein] + acyl carrier protein + CO2 in the cytoplasm. 3-oxoacyl-[acyl-carrier-protein] synthase (n-C6:0) (EC 2.3.1.41), encoded by ERR1022355.contigs.RAST.CDS.2112 and ERR1022355.contigs.RAST.CDS.2108.
- 3-Oxohexanoyl-[acyl-carrier protein] + H+ + NADPH <-> (R)-3-Hydroxyhexanoyl-[acyl-carrier protein] + NADP+ in the cytoplasm. 3-oxoacyl-[acyl-carrier-protein] reductase (n-C6:0) (EC 1.1.1.100), encoded by ERR1022355.contigs.RAST.CDS.1496 or ERR1022355.contigs.RAST.CDS.2111 or ERR1022355.contigs.RAST.CDS.1416 or ERR1022355.contigs.RAST.CDS.1487 or ERR1022355.contigs.RAST.CDS.31.
- 6-methyl-heptanoyl-ACP + H+ + Malonyl-[acyl-carrier protein] -> 8-methyl-3-oxo-nonanoyl-ACP + acyl carrier protein + CO2 in the cytoplasm. 6-methyl-heptanoyl-ACPmalonyl-[acyl-carrier-protein] C-acyltransferase (decarboxylating) (EC 2.3.1.41), encoded by ERR1022355.contigs.RAST.CDS.2108 and ERR1022355.contigs.RAST.CDS.2112.
- 8-methyl-3-oxo-nonanoyl-ACP + H+ + NADPH <-> 8-methyl-3-hydroxy-nonanoyl-ACP + NADP+ in the cytoplasm. 8-methyl-3-oxo-nonanoyl-ACPNADP+ oxidoreductase (EC 1.1.1.100), encoded by ERR1022355.contigs.RAST.CDS.31 or ERR1022355.contigs.RAST.CDS.2111 or ERR1022355.contigs.RAST.CDS.1416 or ERR1022355.contigs.RAST.CDS.1496 or ERR1022355.contigs.RAST.CDS.1487.
- H+ + Hexanoyl-ACP (n-C6:0ACP) + Malonyl-[acyl-carrier protein] -> 3-Oxooctanoyl-[acyl-carrier protein] + acyl carrier protein + CO2 in the cytoplasm. 3-oxoacyl-[acyl-carrier-protein] synthase (n-C8:0) (EC 2.3.1.41), encoded by ERR1022355.contigs.RAST.CDS.2108 and ERR1022355.contigs.RAST.CDS.2112.
- 3-Oxooctanoyl-[acyl-carrier protein] + H+ + NADPH <-> (R)-3-Hydroxyoctanoyl-[acyl-carrier protein] + NADP+ in the cytoplasm. 3-oxoacyl-[acyl-carrier-protein] reductase (n-C8:0) (EC 1.1.1.100), encoded by ERR1022355.contigs.RAST.CDS.31 or ERR1022355.contigs.RAST.CDS.1496 or ERR1022355.contigs.RAST.CDS.2111 or ERR1022355.contigs.RAST.CDS.1416 or ERR1022355.contigs.RAST.CDS.1487.
- 8-methyl-nonanoyl-ACP + H+ + Malonyl-[acyl-carrier protein] -> 10-methyl-3-oxo-undecanoyl-ACP + acyl carrier protein + CO2 in the cytoplasm. 8-methyl-nonanoyl-ACPmalonyl-[acyl-carrier-protein] C-acyltransferase (decarboxylating) (EC 2.3.1.41), encoded by ERR1022355.contigs.RAST.CDS.2112 and ERR1022355.contigs.RAST.CDS.2108.
- 10-methyl-3-oxo-undecanoyl-ACP + H+ + NADPH <-> 10-methyl-3-hydroxy-undecanoyl-ACP + NADP+ in the cytoplasm. 10-methyl-3-oxo-undecanoyl-ACPNADP+ oxidoreductase (EC 1.1.1.100), encoded by ERR1022355.contigs.RAST.CDS.31 or ERR1022355.contigs.RAST.CDS.1487 or ERR1022355.contigs.RAST.CDS.2111 or ERR1022355.contigs.RAST.CDS.1416 or ERR1022355.contigs.RAST.CDS.1496.
- 2-Methylprop-2-enoyl-CoA + H2O -> (S)-3-Hydroxyisobutyryl-CoA in the cytoplasm. 3-hydroxyacyl-CoA dehydratase (3-hydroxyisobutyryl-CoA) (EC 4.2.1.17), encoded by ERR1022355.contigs.RAST.CDS.122 or ERR1022355.contigs.RAST.CDS.143 or ERR1022355.contigs.RAST.CDS.123.
- (R)-3-hydroxybutanoyl-CoA(4-) <-> crotonoyl-CoA(4-) + H2O in the cytoplasm. 3-hydroxyacyl-CoA ((R)-3-hydroxybutanoyl-CoA) (EC 4.2.1.55), encoded by ERR1022355.contigs.RAST.CDS.1959.
- (S)-3-hydroxybutanoyl-CoA(4-) <-> crotonoyl-CoA(4-) + H2O in the cytoplasm. 3-hydroxyacyl-CoA dehydratase (3-hydroxybutanoyl-CoA) (EC 4.2.1.17), encoded by ERR1022355.contigs.RAST.CDS.122 or ERR1022355.contigs.RAST.CDS.143 or ERR1022355.contigs.RAST.CDS.123.
- 2-methylcrotonoyl-CoA(4-) + H2O <-> (2S,3S)-3-hydroxy-2-methylbutanoyl-CoA(4-) in the cytoplasm. 2-Methylprop-2-enoyl-CoA (2-Methylbut-2-enoyl-CoA) (EC 4.2.1.17), encoded by ERR1022355.contigs.RAST.CDS.123 or ERR1022355.contigs.RAST.CDS.143 or ERR1022355.contigs.RAST.CDS.122.
- (2S,3S)-3-hydroxy-2-methylbutanoyl-CoA(4-) + NAD+ <-> 2-methylacetoacetyl-CoA(4-) + H+ + NADH in the cytoplasm. 3-hydroxyacyl-CoA dehydrogenase (2-Methylacetoacetyl-CoA) (EC 1.1.1.35), encoded by ERR1022355.contigs.RAST.CDS.124 and unknown gene.
- Acetoacetyl-CoA + H+ + NADH <-> (S)-3-hydroxybutanoyl-CoA(4-) + NAD+ in the cytoplasm. 3-hydroxyacyl-CoA dehydrogenase (acetoacetyl-CoA) (EC 1.1.1.35), encoded by unknown gene and ERR1022355.contigs.RAST.CDS.124.
- 3-Oxohexanoyl-CoA + H+ + NADH <-> (S)-3-Hydroxyhexanoyl-CoA + NAD+ in the cytoplasm. 3-hydroxyacyl-CoA dehydrogenase (3-oxohexanoyl-CoA) (EC 1.1.1.35), encoded by unknown gene and ERR1022355.contigs.RAST.CDS.124.
- 3-Oxooctanoyl-CoA + H+ + NADH <-> (S)-3-Hydroxyoctanoyl-CoA + NAD+ in the cytoplasm. 3-hydroxyacyl-CoA dehydrogenase (3-oxooctanoyl-CoA) (EC 1.1.1.35), encoded by unknown gene and ERR1022355.contigs.RAST.CDS.124.
- (S)-3-Hydroxyoctanoyl-CoA <-> H2O + trans-Oct-2-enoyl-CoA in the cytoplasm. 3-hydroxyacyl-CoA dehydratase (3-hydroxyoctanoyl-CoA) (EC 4.2.1.17), encoded by ERR1022355.contigs.RAST.CDS.143 or ERR1022355.contigs.RAST.CDS.122 or ERR1022355.contigs.RAST.CDS.123.
- 3-Oxodecanoyl-CoA + H+ + NADH <-> (S)-3-Hydroxydecanoyl-CoA + NAD+ in the cytoplasm. 3-hydroxyacyl-CoA dehydrogenase (3-oxodecanoyl-CoA) (EC 1.1.1.35), encoded by ERR1022355.contigs.RAST.CDS.124 and unknown gene.
- (S)-3-Hydroxydecanoyl-CoA <-> trans-Dec-2-enoyl-CoA + H2O in the cytoplasm. 3-hydroxyacyl-CoA dehydratase (3-hydroxydecanoyl-CoA) (EC 4.2.1.17), encoded by ERR1022355.contigs.RAST.CDS.122 or ERR1022355.contigs.RAST.CDS.143 or ERR1022355.contigs.RAST.CDS.123.
- 3-Oxododecanoyl-CoA + H+ + NADH <-> (S)-3-Hydroxydodecanoyl-CoA + NAD+ in the cytoplasm. 3-hydroxyacyl-CoA dehydrogenase (3-oxododecanoyl-CoA) (EC 1.1.1.35), encoded by ERR1022355.contigs.RAST.CDS.124 and unknown gene.
- (S)-3-Hydroxydodecanoyl-CoA <-> trans-Dodec-2-enoyl-CoA + H2O in the cytoplasm. 3-hydroxyacyl-CoA dehydratase (3-hydroxydodecanoyl-CoA) (EC 4.2.1.17), encoded by ERR1022355.contigs.RAST.CDS.122 or ERR1022355.contigs.RAST.CDS.143 or ERR1022355.contigs.RAST.CDS.123.
- 3-Oxotetradecanoyl-CoA + H+ + NADH <-> (S)-3-Hydroxytetradecanoyl-CoA + NAD+ in the cytoplasm. 3-hydroxyacyl-CoA dehydrogenase (3-oxotetradecanoyl-CoA) (EC 1.1.1.35), encoded by unknown gene and ERR1022355.contigs.RAST.CDS.124.
- (S)-3-Hydroxytetradecanoyl-CoA <-> H2O + trans-Tetradec-2-enoyl-CoA in the cytoplasm. 3-hydroxyacyl-CoA dehydratase (3-hydroxytetradecanoyl-CoA) (EC 4.2.1.17), encoded by ERR1022355.contigs.RAST.CDS.143 or ERR1022355.contigs.RAST.CDS.122 or ERR1022355.contigs.RAST.CDS.123.
- 3-oxopalmitoyl-CoA(4-) + H+ + NADH <-> (S)-3-Hydroxyhexadecanoyl-CoA + NAD+ in the cytoplasm. 3-hydroxyacyl-CoA dehydrogenase (3-oxohexadecanoyl-CoA) (EC 1.1.1.35), encoded by unknown gene and ERR1022355.contigs.RAST.CDS.124.
- (S)-3-Hydroxyhexadecanoyl-CoA <-> H2O + trans-Hexadec-2-enoyl-CoA in the cytoplasm. 3-hydroxyacyl-CoA dehydratase (3-hydroxyhexadecanoyl-CoA) (EC 4.2.1.17), encoded by ERR1022355.contigs.RAST.CDS.123 or ERR1022355.contigs.RAST.CDS.122 or ERR1022355.contigs.RAST.CDS.143.
- (3S)-3-Hydroxyadipyl-CoA + NAD+ -> H+ + NADH + 3-Oxoadipyl-CoA in the cytoplasm. 3-hydroxyadipyl-CoA dehydrogenase (NADH) (EC 1.1.1.35), encoded by unknown gene and ERR1022355.contigs.RAST.CDS.124.
- Acetyl-ACP + H+ + Malonyl-[acyl-carrier protein] -> acyl carrier protein + Acetoacetyl-ACP + CO2 in the cytoplasm. beta-ketoacyl-ACP synthase (EC 2.3.1.41), encoded by ERR1022355.contigs.RAST.CDS.2108 and ERR1022355.contigs.RAST.CDS.2112.
- Acetoacetyl-ACP + H+ + NADPH <-> (3R)-3-Hydroxyacyl-[acyl-carrier protein] + NADP+ in the cytoplasm. 3-oxoacyl-[acyl-carrier-protein] reductase (n-C4:0) (EC 1.1.1.100), encoded by ERR1022355.contigs.RAST.CDS.31 or ERR1022355.contigs.RAST.CDS.1496 or ERR1022355.contigs.RAST.CDS.1416 or ERR1022355.contigs.RAST.CDS.2111 or ERR1022355.contigs.RAST.CDS.1487.